One subsystem of AGORA2 Capnocytophaga sp oral taxon 335 str F0486, a genome-scale metabolic model of Capnocytophaga sp oral taxon 335 str F0486, version 2.01: 11 reactions and 10 genes.

1. adenylsuccinate lyase, EC 4.3.2.2
   N6-(1,2-Dicarboxyethyl)-AMP ⇌ AMP + Fumarate  (cytosol)
   Genes: HMPREF1320_RS02755
   Rhea 16856; KEGG R01083; MetaNetX MNXR95493

2. adenylosuccinate lyase, EC 4.3.2.2
   (S)-2-[5-Amino-1-(5-phospho-D-ribosyl)imidazole-4-carboxamido]succinate ⇌ 5-Amino-1-(5-Phospho-D-ribosyl)imidazole-4-carboxamide + Fumarate  (cytosol)
   Genes: HMPREF1320_RS02755
   MetaNetX MNXR95494

3. Phosphoribosylaminoimidazolecarboxamide Formyltransferase, EC 2.1.2.3
   10-Formyltetrahydrofolate + 5-Amino-1-(5-Phospho-D-ribosyl)imidazole-4-carboxamide ⇌ 5-Formamido-1-(5-phospho-D-ribosyl)imidazole-4-carboxamide + 5,6,7,8-Tetrahydrofolate  (cytosol)
   Genes: HMPREF1320_RS05495 and HMPREF1320_RS05495
   Rhea 22195; KEGG R04560; MetaNetX MNXR95639

4. IMP Cyclohydrolase, EC 2.1.2.3, 3.5.4.10
   H2O + IMP ⇌ 5-Formamido-1-(5-phospho-D-ribosyl)imidazole-4-carboxamide  (cytosol)
   Genes: HMPREF1320_RS05495 and HMPREF1320_RS05495
   Rhea 18448; KEGG R01127; MetaNetX MNXR100783

5. Glutamine Phosphoribosyldiphosphate Amidotransferase, EC 2.4.2.14
   L-glutamine + H2O + 5-Phospho-alpha-D-ribose 1-diphosphate → L-glutamate + Diphosphate + 5-Phospho-beta-D-ribosylamine  (cytosol)
   Genes: HMPREF1320_RS10050
   Rhea 14908; KEGG R01072; MetaNetX MNXR100287

6. phosphoribosylglycinamide synthetase, EC 6.3.4.13
   ATP + Glycine + 5-Phospho-beta-D-ribosylamine → ADP + N1-(5-Phospho-D-ribosyl)glycinamide + H+ + phosphate  (cytosol)
   Genes: HMPREF1320_RS07785
   MetaNetX MNXR69784

7. phosphoribosylglycinamide formyltransferase, irreversible, EC 2.1.2.2
   10-Formyltetrahydrofolate + N1-(5-Phospho-D-ribosyl)glycinamide → N2-Formyl-N1-(5-phospho-D-ribosyl)glycinamide + H+ + 5,6,7,8-Tetrahydrofolate  (cytosol)
   Genes: HMPREF1320_RS01845
   MetaNetX MNXR2551

8. Phosphoribosylformylglycinamidine Synthase, EC 6.3.5.3
   ATP + N2-Formyl-N1-(5-phospho-D-ribosyl)glycinamide + L-glutamine + H2O → ADP + 2-(Formamido)-N1-(5-phospho-D-ribosyl)acetamidine + L-glutamate + H+ + phosphate  (cytosol)
   Genes: HMPREF1320_RS05235 and HMPREF1320_RS05235 and unknown gene
   MetaNetX MNXR103165

9. phosphoribosylaminoimidazole synthase, EC 6.3.3.1
   ATP + 2-(Formamido)-N1-(5-phospho-D-ribosyl)acetamidine → ADP + 5-amino-1-(5-phospho-D-ribosyl)imidazole + 2 H+ + phosphate  (cytosol)
   Genes: HMPREF1320_RS04180
   MetaNetX MNXR103157

10. Phosphoribosylaminoimidazole carboxylase, EC 4.1.1.21
   5-amino-1-(5-phospho-D-ribosyl)imidazole + ATP + Bicarbonate → 5-amino-1-(5-phospho-D-ribosyl)imidazole-4-carboxylate + ADP + H+ + phosphate  (cytosol)
   Genes: HMPREF1320_RS02120 and HMPREF1320_RS09385
   MetaNetX MNXR79878

11. phosphoribosylaminoimidazolesuccinocarboxamide synthase, EC 6.3.2.6
   5-amino-1-(5-phospho-D-ribosyl)imidazole-4-carboxylate + L-aspartate + ATP → (S)-2-[5-Amino-1-(5-phospho-D-ribosyl)imidazole-4-carboxamido]succinate + ADP + H+ + phosphate  (cytosol)
   Genes: HMPREF1320_RS10735
   MetaNetX MNXR103158

Genes: HMPREF1320_RS02755, HMPREF1320_RS05495, HMPREF1320_RS02120, HMPREF1320_RS09385, HMPREF1320_RS01845, HMPREF1320_RS10050, HMPREF1320_RS07785, HMPREF1320_RS04180, HMPREF1320_RS10735, HMPREF1320_RS05235

Subsystem: Purine synthesis